Exchange and demand reactions in an organism or community that the file does not name
Subsystem of GFM_TBhypometabat3219_SEED_model (celawson87/reverseEcology), a genome-scale metabolic model of an organism or community that the file does not name. It holds 45 reactions.

Boundary reactions, extracellular_0, both ways: met-L-ala-L; L-Valine; Ala-Leu; Gly-Cys; Vitamin B12; Phosphate; Gly-Tyr; Sulfate; Cys-Gly; ala-L-glu-L; gly-asp-L; H2S2O3; Ala-His; Gly-Leu; ala-L-asp-L; Ala-Gln; L-Isoleucine; L-Leucine; Fe2+; Cl-; BIOT; gly-glu-L; Mn2+; Gly-Gln; gly-asn-L; Cytosine; Ni2+; L-alanylglycine; Cbl; Thiamin; Na+; Gly-Met; Uracil; Gly-Phe; Urea; Vitamin B12r; ala-L-Thr-L; gly-pro-L; Allantoin; Mg; fe3; H2O; CO2; O2.

Boundary reactions, cytosol_0, both ways: Biomass.